Propanoate metabolism in Escherichia coli AI27
Subsystem of AGORA2 Escherichia coli AI27, a genome-scale metabolic model of Escherichia coli AI27, version 2.01. It holds 16 reactions and 30 genes.

1. 2-Hydroxybutyrate:NAD+ Oxidoreductase, EC 1.1.1.27
   2-Hydroxybutyrate + Nicotinamide adenine dinucleotide <=> 2-Oxobutanoate + proton + Nicotinamide adenine dinucleotide - reduced  (cytosol)
   Genes: ECAI27_RS13230

2. 2-Oxobutanoate formate lyase, EC 2.3.1.54
   2-Oxobutanoate + Coenzyme A => Formate + Propanoyl-CoA  (cytosol)
   Genes: (ECAI27_RS11740 or ECAI27_RS25405 or ECAI27_RS15200 or ECAI27_RS08870) or ECAI27_RS08870

3. 2-Methylcitrate Synthase, EC 2.3.3.5
   Water + Oxaloacetate + Propanoyl-CoA => 2-methylcitrate(3-) + Coenzyme A + proton  (cytosol)
   Genes: (ECAI27_RS07285 or WP_001285908.1) or ECAI27_RS06380

4. 2-methylcitrate dehydratase, EC 4.2.1.79
   2-methylcitrate(3-) => (Z)-but-2-ene-1,2,3-tricarboxylate + Water  (cytosol)
   Genes: WP_001275861.1 or ECAI27_RS07280

5. 2-methylisocitrate dehydratase, EC 4.2.1.99
   (Z)-but-2-ene-1,2,3-tricarboxylate + Water => (2S,3R)-3-hydroxybutane-1,2,3-tricarboxylate  (cytosol)

6. methylisocitrate lyase, EC 4.1.3.30
   (2S,3R)-3-hydroxybutane-1,2,3-tricarboxylate <=> Pyruvate + Succinate  (cytosol)
   Genes: WP_000052205.1 or ECAI27_RS07290

7. Malonyl CoA pyruvate carboxytransferase
   Malonyl-CoA + Pyruvate <=> Acetyl-CoA + Oxaloacetate  (cytosol)
   Genes: ECAI27_RS20805

8. S 2 Methyl 3 oxopropanoyl CoA pyruvate carboxyltransferase
   (S)-methylmalonyl-CoA(5-) + Pyruvate <=> Oxaloacetate + Propanoyl-CoA  (cytosol)
   Genes: ECAI27_RS20805

9. Phosphate acetyltransferase, EC 2.3.1.8
   hydrogenphosphate + Propanoyl-CoA => Coenzyme A + Propanoyl phosphate  (cytosol)
   Genes: WP_000086722.1 or ECAI27_RS17345

10. Propionate kinase, EC 2.7.2.1
   ADP + Propanoyl phosphate <=> ATP + Propionate  (cytosol)
   Genes: (ECAI27_RS08875 or WP_000095707.1 or ECAI27_RS17350) or ECAI27_RS08875 or ECAI27_RS08875

11. Acetate Coenzyme A Ligase (ADP-Forming), EC 6.2.1.13
   ATP + Coenzyme A + Propionate => ADP + hydrogenphosphate + Propanoyl-CoA  (cytosol)
   Genes: (WP_000010296.1 or ECAI27_RS07275) and (ECAI27_RS18945 or WP_000078239.1)

12. Acetyl Coenzyme A Synthase (Propionate), EC 6.2.1.17
   ATP + Coenzyme A + Propionate => AMP + Propanoyl-CoA + Diphosphate  (cytosol)
   Genes: ECAI27_RS07275 or WP_000010296.1

13. 3-Hydroxypropionate Dehydrogenase, EC 1.1.1.59
   3-hydroxypropionate + Nicotinamide adenine dinucleotide <=> proton + 3-oxopropanoate + Nicotinamide adenine dinucleotide - reduced  (cytosol)
   Genes: ECAI27_RS07025

14. 3-Oxopropanoate:NADP+ oxidoreductase (decarboxylating, CoA-acetylating)
   Coenzyme A + 3-oxopropanoate + Nicotinamide adenine dinucleotide phosphate <=> proton + Malonyl-CoA + Nicotinamide adenine dinucleotide phosphate - reduced  (cytosol)
   Genes: WP_001289183.1 or WP_000799956.1 or ECAI27_RS10810

15. Acetoacetyl Coenzyme A:Acetate Coa-Transferase, EC 6.2.1.16
   Acetoacetate + ATP + Coenzyme A => Acetoacetyl-CoA + AMP + Diphosphate  (cytosol)
   Genes: unknown gene and (ECAI27_RS04920 or WP_001295492.1)

16. Methylmalonyl-CoA mutase, EC 5.4.99.2
   Succinyl-CoA <=> (R)-methylmalonyl-CoA(5-)  (cytosol)
   Genes: WP_000073249.1 or ECAI27_RS01840

Genes: ECAI27_RS13230, ECAI27_RS07025, ECAI27_RS04920, WP_001295492.1, WP_000010296.1, ECAI27_RS07275, ECAI27_RS18945, WP_000078239.1, ECAI27_RS20805, WP_001275861.1, ECAI27_RS07280, WP_000052205.1, ECAI27_RS07290, ECAI27_RS07285, WP_001285908.1, ECAI27_RS06380, WP_000073249.1, ECAI27_RS01840, WP_001289183.1, WP_000799956.1, ECAI27_RS10810, ECAI27_RS11740, ECAI27_RS25405, ECAI27_RS15200, ECAI27_RS08870, ECAI27_RS08875, WP_000095707.1, ECAI27_RS17350, WP_000086722.1, ECAI27_RS17345